methylglyoxal degradation III in an organism or community that the file does not name
Subsystem of filtered-Reactions.tbl (DriesClose/Validation-PaRMMoSaHN), a genome-scale metabolic model of an organism or community that the file does not name. It holds 22 reactions and 6 genes.

1. Glycerol:NAD+ oxidoreductase, EC 1.1.1.1
   NAD + Glycerol ⇌ H+ + NADH + D-Glyceraldehyde  (cytosol)
   Genes: MAHDIM_01965 or MAHDIM_02315 or MAHDIM_07010 or MAHDIM_10890 or MAHDIM_12250

2. Glycerol:NADP+ oxidoreductase, EC 1.1.1.21, 1.1.1.139
   NADP + Glycerol ⇌ H+ + NADPH + D-Glyceraldehyde  (cytosol)
   Genes: MAHDIM_01965 or MAHDIM_02315 or MAHDIM_07010 or MAHDIM_10890 or MAHDIM_12250

3. Xylitol:NADP+ oxidoreductase, EC 1.1.1.21, 1.1.1.139
   NADP + Xylitol ⇌ H+ + NADPH + Xylose  (cytosol)
   Genes: MAHDIM_01965 or MAHDIM_02315 or MAHDIM_07010 or MAHDIM_10890

4. L-Arabitol:NAD+ 1-oxidoreductase, EC 1.1.1.21, 1.1.1.139
   NAD + L-Lyxitol ⇌ H+ + NADH + L-Arabinose  (cytosol)
   Genes: MAHDIM_01965 or MAHDIM_02315 or MAHDIM_07010 or MAHDIM_10890

5. L-Arabitol:NADP+ 1-oxidoreductase, EC 1.1.1.21, 1.1.1.139
   NADP + L-Lyxitol ⇌ H+ + NADPH + L-Arabinose  (cytosol)
   Genes: MAHDIM_01965 or MAHDIM_02315 or MAHDIM_07010 or MAHDIM_10890

6. D-Glucitol:NADP+ 1-oxidoreductase, EC 1.1.1.21, 1.1.1.139
   NADP + Sorbitol ⇌ H+ + D-Glucose + NADPH  (cytosol)
   Genes: MAHDIM_01965 or MAHDIM_02315 or MAHDIM_07010 or MAHDIM_10890

7. Lactaldehyde:NAD+ 1-oxidoreductase, EC 1.1.1.21, 1.1.1.139
   NAD + Lactaldehyde ⇌ H+ + NADH + 2-Oxopropanal  (cytosol)
   Genes: MAHDIM_01965 or MAHDIM_02315 or MAHDIM_07010 or MAHDIM_10890

8. (R)-Lactaldehyde:NAD+ oxidoreductase, EC 1.1.1.21, 1.1.1.139
   NAD + D-Lactaldehyde ⇌ H+ + NADH + 2-Oxopropanal  (cytosol)
   Genes: MAHDIM_01965 or MAHDIM_02315 or MAHDIM_07010 or MAHDIM_10890

9. Alditol:NAD+ 1-oxidoreductase, EC 1.1.1.21, 1.1.1.139
   NAD + Alditol ⇌ H+ + NADH + Aldose  (cytosol)
   Genes: MAHDIM_01965 or MAHDIM_02315 or MAHDIM_07010 or MAHDIM_10890

10. Alditol:NADP+ 1-oxidoreductase, EC 1.1.1.21, 1.1.1.139
   NADP + Alditol ⇌ H+ + NADPH + Aldose  (cytosol)
   Genes: MAHDIM_01965 or MAHDIM_02315 or MAHDIM_07010 or MAHDIM_10890

11. galactitol:NAD+ 1-oxidoreductase, EC 1.1.1.21, 1.1.1.139
   H+ + NADH + Galactose ⇌ NAD + Dulcose  (cytosol)
   Genes: MAHDIM_01965 or MAHDIM_02315 or MAHDIM_07010 or MAHDIM_10890

12. galactitol:NADP+ 1-oxidoreductase, EC 1.1.1.21, 1.1.1.139
   H+ + NADPH + Galactose ⇌ NADP + Dulcose  (cytosol)
   Genes: MAHDIM_01965 or MAHDIM_02315 or MAHDIM_07010 or MAHDIM_10890

13. galactitol:NAD+ 1-oxidoreductase, EC 1.1.1.21, 1.1.1.139
   H+ + NADH + beta D-Galactose ⇌ NAD + Dulcose  (cytosol)
   Genes: MAHDIM_01965 or MAHDIM_02315 or MAHDIM_07010 or MAHDIM_10890

14. galactitol:NADP+ 1-oxidoreductase, EC 1.1.1.21, 1.1.1.139
   H+ + NADPH + beta D-Galactose ⇌ NADP + Dulcose  (cytosol)
   Genes: MAHDIM_01965 or MAHDIM_02315 or MAHDIM_07010 or MAHDIM_10890

15. xylitol:NADP+ oxidoreductase, EC 1.1.1.21, 1.1.1.139
   NADP + Xylitol ⇌ H+ + NADPH + alpha-D-Xylose  (cytosol)
   Genes: MAHDIM_01965 or MAHDIM_02315 or MAHDIM_07010 or MAHDIM_10890

16. xylitol:NADP+ oxidoreductase, EC 1.1.1.21, 1.1.1.139
   NADP + Xylitol ⇌ H+ + NADPH + beta-D-Xylose  (cytosol)
   Genes: MAHDIM_01965 or MAHDIM_02315 or MAHDIM_07010 or MAHDIM_10890

17. L-Arabitol:NAD+ 1-oxidoreductase, EC 1.1.1.21, 1.1.1.139
   NAD + L-Lyxitol ⇌ H+ + NADH + beta-L-Arabinose  (cytosol)
   Genes: MAHDIM_01965 or MAHDIM_02315 or MAHDIM_07010 or MAHDIM_10890

18. L-Arabitol:NADP+ 1-oxidoreductase, EC 1.1.1.21, 1.1.1.139
   NADP + L-Lyxitol ⇌ H+ + NADPH + beta-L-Arabinose  (cytosol)
   Genes: MAHDIM_01965 or MAHDIM_02315 or MAHDIM_07010 or MAHDIM_10890

19. L-Arabitol:NAD+ 1-oxidoreductase, EC 1.1.1.21, 1.1.1.139
   NAD + L-Lyxitol ⇌ H+ + NADH + alpha-L-Arabinose  (cytosol)
   Genes: MAHDIM_01965 or MAHDIM_02315 or MAHDIM_07010 or MAHDIM_10890

20. L-Arabitol:NADP+ 1-oxidoreductase, EC 1.1.1.21, 1.1.1.139
   NADP + L-Lyxitol ⇌ H+ + NADPH + alpha-L-Arabinose  (cytosol)
   Genes: MAHDIM_01965 or MAHDIM_02315 or MAHDIM_07010 or MAHDIM_10890

21. Propane-1,2-diol:NAD+ 1-oxidoreductase, EC 1.1.1.21, 1.1.1.139
   NADP + (2S)-propane-1,2-diol ⇌ H+ + NADPH + L-Lactaldehyde  (cytosol)
   Genes: MAHDIM_01965 or MAHDIM_02315 or MAHDIM_07010 or MAHDIM_10250 or MAHDIM_10890

22. Propane-1,2-diol:NAD+ 1-oxidoreductase, EC 1.1.1.21, 1.1.1.139
   NADP + (R)-1,2-Propanediol ⇌ H+ + NADPH + D-Lactaldehyde  (cytosol)
   Genes: MAHDIM_01965 or MAHDIM_02315 or MAHDIM_07010 or MAHDIM_10890